A KEGG organism pathway
Organism: Shewanella sp. JNE2 (Prokaryotes > Bacteria > other Gammaproteobacteria > Shewanella)
The steps and any description are KEGG's general ones. This genome's genes are matched to them by orthology.

Reaction sequence 1 (genes listed for only part of it):
(1) Palmitoyl-CoA => trans-Hexadec-2-enoyl-CoA. Palmitoyl-CoA + FAD <=> trans-Hexadec-2-enoyl-CoA + FADH2 (R01279, EC 1.3.99.-). Catalysed by acyl-CoA dehydrogenase: fadE (MZ182_08950), MZ182_09455.
(2) trans-Hexadec-2-enoyl-CoA <=> (S)-3-Hydroxyhexadecanoyl-CoA. (S)-3-Hydroxyhexadecanoyl-CoA <=> trans-Hexadec-2-enoyl-CoA + H2O (R04738, EC 4.2.1.17). Catalysed by 3-hydroxyacyl-CoA dehydrogenase / enoyl-CoA hydratase / 3-hydroxybutyryl-CoA epimerase: fadJ (MZ182_12355); 3-hydroxyacyl-CoA dehydrogenase / enoyl-CoA hydratase / 3-hydroxybutyryl-CoA epimerase / enoyl-CoA isomerase: fadB (MZ182_00065).
(3) (S)-3-Hydroxyhexadecanoyl-CoA <=> 3-Oxopalmitoyl-CoA. (S)-3-Hydroxyhexadecanoyl-CoA + NAD+ <=> 3-Oxopalmitoyl-CoA + NADH + H+ (R04737, EC 1.1.1.35). Catalysed by 3-hydroxyacyl-CoA dehydrogenase / enoyl-CoA hydratase / 3-hydroxybutyryl-CoA epimerase: fadJ; 3-hydroxyacyl-CoA dehydrogenase / enoyl-CoA hydratase / 3-hydroxybutyryl-CoA epimerase / enoyl-CoA isomerase: fadB.
(4) 3-Oxopalmitoyl-CoA <=> Tetradecanoyl-CoA + Acetyl-CoA. Tetradecanoyl-CoA + Acetyl-CoA <=> CoA + 3-Oxopalmitoyl-CoA (R03991, EC 2.3.1.16). Catalysed by acetyl-CoA acyltransferase: fadA (MZ182_00060), fadI (MZ182_12360).
(5) Tetradecanoyl-CoA => trans-Tetradec-2-enoyl-CoA. Tetradecanoyl-CoA + FAD <=> trans-Tetradec-2-enoyl-CoA + FADH2 (R03990, EC 1.3.99.-). Catalysed by acyl-CoA dehydrogenase: fadE, MZ182_09455.
(6) trans-Tetradec-2-enoyl-CoA <=> (S)-3-Hydroxytetradecanoyl-CoA. (S)-3-Hydroxytetradecanoyl-CoA <=> trans-Tetradec-2-enoyl-CoA + H2O (R04740, EC 4.2.1.17). Catalysed by 3-hydroxyacyl-CoA dehydrogenase / enoyl-CoA hydratase / 3-hydroxybutyryl-CoA epimerase: fadJ; 3-hydroxyacyl-CoA dehydrogenase / enoyl-CoA hydratase / 3-hydroxybutyryl-CoA epimerase / enoyl-CoA isomerase: fadB.
(7) (S)-3-Hydroxytetradecanoyl-CoA <=> 3-Oxotetradecanoyl-CoA. (S)-3-Hydroxytetradecanoyl-CoA + NAD+ <=> 3-Oxotetradecanoyl-CoA + NADH (R04739, EC 1.1.1.35). Catalysed by 3-hydroxyacyl-CoA dehydrogenase / enoyl-CoA hydratase / 3-hydroxybutyryl-CoA epimerase: fadJ; 3-hydroxyacyl-CoA dehydrogenase / enoyl-CoA hydratase / 3-hydroxybutyryl-CoA epimerase / enoyl-CoA isomerase: fadB.
(8) 3-Oxotetradecanoyl-CoA <=> Lauroyl-CoA + Acetyl-CoA. Lauroyl-CoA + Acetyl-CoA <=> CoA + 3-Oxotetradecanoyl-CoA (R03858, EC 2.3.1.16). Catalysed by acetyl-CoA acyltransferase: fadA, fadI.
(9) Lauroyl-CoA => 2-trans-Dodecenoyl-CoA. Lauroyl-CoA + FAD <=> 2-trans-Dodecenoyl-CoA + FADH2 (R03857, EC 1.3.99.-). Catalysed by acyl-CoA dehydrogenase: fadE, MZ182_09455.
(10) 2-trans-Dodecenoyl-CoA <=> (S)-3-Hydroxydodecanoyl-CoA. (S)-3-Hydroxydodecanoyl-CoA <=> 2-trans-Dodecenoyl-CoA + H2O (R04170, EC 4.2.1.17). Catalysed by 3-hydroxyacyl-CoA dehydrogenase / enoyl-CoA hydratase / 3-hydroxybutyryl-CoA epimerase: fadJ; 3-hydroxyacyl-CoA dehydrogenase / enoyl-CoA hydratase / 3-hydroxybutyryl-CoA epimerase / enoyl-CoA isomerase: fadB.
(11) (S)-3-Hydroxydodecanoyl-CoA <=> 3-Oxododecanoyl-CoA. (S)-3-Hydroxydodecanoyl-CoA + NAD+ <=> 3-Oxododecanoyl-CoA + NADH + H+ (R04741, EC 1.1.1.35). Catalysed by 3-hydroxyacyl-CoA dehydrogenase / enoyl-CoA hydratase / 3-hydroxybutyryl-CoA epimerase: fadJ; 3-hydroxyacyl-CoA dehydrogenase / enoyl-CoA hydratase / 3-hydroxybutyryl-CoA epimerase / enoyl-CoA isomerase: fadB.
(12) 3-Oxododecanoyl-CoA <=> Decanoyl-CoA + Acetyl-CoA. Decanoyl-CoA + Acetyl-CoA <=> CoA + 3-Oxododecanoyl-CoA (R04742, EC 2.3.1.16). Catalysed by acetyl-CoA acyltransferase: fadA, fadI.
(13) Decanoyl-CoA => trans-Dec-2-enoyl-CoA. Decanoyl-CoA + FAD <=> trans-Dec-2-enoyl-CoA + FADH2 (R04754, EC 1.3.99.-). Catalysed by acyl-CoA dehydrogenase: fadE, MZ182_09455.
(14) trans-Dec-2-enoyl-CoA <=> (S)-Hydroxydecanoyl-CoA. (S)-Hydroxydecanoyl-CoA <=> trans-Dec-2-enoyl-CoA + H2O (R04744, EC 4.2.1.17). Catalysed by 3-hydroxyacyl-CoA dehydrogenase / enoyl-CoA hydratase / 3-hydroxybutyryl-CoA epimerase: fadJ; 3-hydroxyacyl-CoA dehydrogenase / enoyl-CoA hydratase / 3-hydroxybutyryl-CoA epimerase / enoyl-CoA isomerase: fadB.
(15) (S)-Hydroxydecanoyl-CoA <=> 3-Oxodecanoyl-CoA. Reaction R04743. No gene is listed for this step.
(16) 3-Oxodecanoyl-CoA <=> Octanoyl-CoA + Acetyl-CoA. Octanoyl-CoA + Acetyl-CoA <=> CoA + 3-Oxodecanoyl-CoA (R03778, EC 2.3.1.16). Catalysed by acetyl-CoA acyltransferase: fadA, fadI.
(17) Octanoyl-CoA => trans-Oct-2-enoyl-CoA. Octanoyl-CoA + FAD <=> trans-Oct-2-enoyl-CoA + FADH2 (R03777, EC 1.3.99.-). Catalysed by acyl-CoA dehydrogenase: fadE, MZ182_09455.
(18) trans-Oct-2-enoyl-CoA <=> (S)-3-Hydroxyoctanoyl-CoA. (S)-3-Hydroxyoctanoyl-CoA <=> trans-Oct-2-enoyl-CoA + H2O (R04746, EC 4.2.1.17). Catalysed by 3-hydroxyacyl-CoA dehydrogenase / enoyl-CoA hydratase / 3-hydroxybutyryl-CoA epimerase: fadJ; 3-hydroxyacyl-CoA dehydrogenase / enoyl-CoA hydratase / 3-hydroxybutyryl-CoA epimerase / enoyl-CoA isomerase: fadB.
(19) (S)-3-Hydroxyoctanoyl-CoA <=> 3-Oxooctanoyl-CoA. (S)-3-Hydroxyoctanoyl-CoA + NAD+ <=> 3-Oxooctanoyl-CoA + NADH + H+ (R04745, EC 1.1.1.35). Catalysed by 3-hydroxyacyl-CoA dehydrogenase / enoyl-CoA hydratase / 3-hydroxybutyryl-CoA epimerase: fadJ; 3-hydroxyacyl-CoA dehydrogenase / enoyl-CoA hydratase / 3-hydroxybutyryl-CoA epimerase / enoyl-CoA isomerase: fadB.
(20) 3-Oxooctanoyl-CoA <=> Hexanoyl-CoA + Acetyl-CoA. Hexanoyl-CoA + Acetyl-CoA <=> CoA + 3-Oxooctanoyl-CoA (R04747, EC 2.3.1.16). Catalysed by acetyl-CoA acyltransferase: fadA, fadI.
(21) Hexanoyl-CoA => trans-Hex-2-enoyl-CoA. Hexanoyl-CoA + FAD <=> trans-Hex-2-enoyl-CoA + FADH2 (R04751, EC 1.3.99.-). Catalysed by acyl-CoA dehydrogenase: fadE, MZ182_09455.
(22) trans-Hex-2-enoyl-CoA <=> (S)-Hydroxyhexanoyl-CoA. (S)-Hydroxyhexanoyl-CoA <=> trans-Hex-2-enoyl-CoA + H2O (R04749, EC 4.2.1.17). Catalysed by 3-hydroxyacyl-CoA dehydrogenase / enoyl-CoA hydratase / 3-hydroxybutyryl-CoA epimerase: fadJ; 3-hydroxyacyl-CoA dehydrogenase / enoyl-CoA hydratase / 3-hydroxybutyryl-CoA epimerase / enoyl-CoA isomerase: fadB.
(23) (S)-Hydroxyhexanoyl-CoA <=> 3-Oxohexanoyl-CoA. (S)-Hydroxyhexanoyl-CoA + NAD+ <=> 3-Oxohexanoyl-CoA + NADH + H+ (R04748, EC 1.1.1.35). Catalysed by 3-hydroxyacyl-CoA dehydrogenase / enoyl-CoA hydratase / 3-hydroxybutyryl-CoA epimerase: fadJ; 3-hydroxyacyl-CoA dehydrogenase / enoyl-CoA hydratase / 3-hydroxybutyryl-CoA epimerase / enoyl-CoA isomerase: fadB.
(24) 3-Oxohexanoyl-CoA <=> Butanoyl-CoA + Acetyl-CoA. Acetyl-CoA + Butanoyl-CoA <=> CoA + 3-Oxohexanoyl-CoA (R01177, EC 2.3.1.16, 2.3.1.9). Catalysed by acetyl-CoA C-acetyltransferase: MZ182_06680; acetyl-CoA acyltransferase: fadA, fadI.
(25) Butanoyl-CoA => Crotonoyl-CoA. Butanoyl-CoA + FAD <=> FADH2 + Crotonoyl-CoA (R01175, EC 1.3.99.-). Catalysed by acyl-CoA dehydrogenase: fadE, MZ182_09455.
(26) Crotonoyl-CoA <=> (S)-3-Hydroxybutanoyl-CoA. (S)-3-Hydroxybutanoyl-CoA <=> Crotonoyl-CoA + H2O (R03026, EC 4.2.1.17). Catalysed by 3-hydroxyacyl-CoA dehydrogenase / enoyl-CoA hydratase / 3-hydroxybutyryl-CoA epimerase: fadJ; 3-hydroxyacyl-CoA dehydrogenase / enoyl-CoA hydratase / 3-hydroxybutyryl-CoA epimerase / enoyl-CoA isomerase: fadB.
(27) (S)-3-Hydroxybutanoyl-CoA <=> Acetoacetyl-CoA. (S)-3-Hydroxybutanoyl-CoA + NAD+ <=> Acetoacetyl-CoA + NADH + H+ (R01975, EC 1.1.1.35). Catalysed by 3-hydroxyacyl-CoA dehydrogenase / enoyl-CoA hydratase / 3-hydroxybutyryl-CoA epimerase: fadJ; 3-hydroxyacyl-CoA dehydrogenase / enoyl-CoA hydratase / 3-hydroxybutyryl-CoA epimerase / enoyl-CoA isomerase: fadB.
(28) Acetoacetyl-CoA <=> Acetyl-CoA. 2 Acetyl-CoA <=> CoA + Acetoacetyl-CoA (R00238, EC 2.3.1.16, 2.3.1.9). Catalysed by acetyl-CoA C-acetyltransferase: MZ182_06680; acetyl-CoA acyltransferase: fadA, fadI.

Further reactions:
Hexadecanoic acid <=> Palmitoyl-CoA. ATP + Hexadecanoic acid + CoA <=> AMP + Palmitoyl-CoA + Diphosphate (R01280, EC 6.2.1.3). Catalysed by long-chain-fatty-acid---CoA ligase: MZ182_04540, fadD (MZ182_08790), MZ182_18870, MZ182_19990.
(S)-3-Hydroxybutanoyl-CoA <=> (R)-3-Hydroxybutanoyl-CoA (R03276, EC 5.1.2.3). Catalysed by 3-hydroxyacyl-CoA dehydrogenase / enoyl-CoA hydratase / 3-hydroxybutyryl-CoA epimerase: fadJ; 3-hydroxyacyl-CoA dehydrogenase / enoyl-CoA hydratase / 3-hydroxybutyryl-CoA epimerase / enoyl-CoA isomerase: fadB.
cis,cis-3,6-Dodecadienoyl-CoA <=> trans,cis-Lauro-2,6-dienoyl-CoA (R04756, EC 5.3.3.8). Catalysed by 3-hydroxyacyl-CoA dehydrogenase / enoyl-CoA hydratase / 3-hydroxybutyryl-CoA epimerase / enoyl-CoA isomerase: fadB.
Primary alcohol <=> Aldehyde. Primary alcohol + NAD+ <=> Aldehyde + NADH + H+ (R00623, EC 1.1.1.1). Catalysed by S-(hydroxymethyl)glutathione dehydrogenase / alcohol dehydrogenase: MZ182_10880; acetaldehyde dehydrogenase / alcohol dehydrogenase: adhE (MZ182_09055); alcohol dehydrogenase: yiaY (MZ182_05940).

Name of this pathway: Fatty acid degradation - Shewanella sp. JNE2
KEGG pathway shej00071
Class: Metabolism > Lipid metabolism

Modules complete in this genome:
beta-Oxidation, acyl-CoA synthesis (M00086)
beta-Oxidation (M00087)
